A KEGG organism pathway
Organism: Sphingopyxis sp. MG (Prokaryotes > Bacteria > Alphaproteobacteria > Sphingopyxis)
The steps and any description are KEGG's general ones. This genome's genes are matched to them by orthology.

Reactions:
3-Hydroxy-3-(4-methylpent-3-en-1-yl)glutaryl-CoA => 7-Methyl-3-oxo-6-octenoyl-CoA. 3-Hydroxy-3-(4-methylpent-3-en-1-yl)glutaryl-CoA <=> 7-Methyl-3-oxo-6-octenoyl-CoA + Acetate (R08090, EC 4.1.3.4). Catalysed by hydroxymethylglutaryl-CoA lyase: C3E99_18685, C3E99_18825.
7-Methyl-3-oxo-6-octenoyl-CoA => 5-Methylhex-4-enoyl-CoA. 7-Methyl-3-oxo-6-octenoyl-CoA + CoA <=> 5-Methylhex-4-enoyl-CoA + Acetyl-CoA (R08091, EC 2.3.1.16). Catalysed by acetyl-CoA acyltransferase: C3E99_00845, C3E99_13845.
(2E)-5-Methylhexa-2,4-dienoyl-CoA => 3-Hydroxy-5-methylhex-4-enoyl-CoA. (2E)-5-Methylhexa-2,4-dienoyl-CoA + H2O <=> 3-Hydroxy-5-methylhex-4-enoyl-CoA (R08093, EC 4.2.1.17). Catalysed by enoyl-CoA hydratase: C3E99_16785.
5-Methyl-3-oxo-4-hexenoyl-CoA => 3-Methylcrotonyl-CoA. 5-Methyl-3-oxo-4-hexenoyl-CoA + CoA <=> 3-Methylcrotonyl-CoA + Acetyl-CoA (R08095, EC 2.3.1.16). Catalysed by acetyl-CoA acyltransferase: C3E99_00845, C3E99_13845.
cis-2-Methyl-5-isopropylhexa-2,5-dienoyl-CoA => 3-Hydroxy-2,6-dimethyl-5-methylene-heptanoyl-CoA. cis-2-Methyl-5-isopropylhexa-2,5-dienoyl-CoA + H2O <=> 3-Hydroxy-2,6-dimethyl-5-methylene-heptanoyl-CoA (R06411, EC 4.2.1.17). Catalysed by enoyl-CoA hydratase: C3E99_16785.
trans-2-Methyl-5-isopropylhexa-2,5-dienoyl-CoA => 3-Hydroxy-2,6-dimethyl-5-methylene-heptanoyl-CoA. trans-2-Methyl-5-isopropylhexa-2,5-dienoyl-CoA + H2O <=> 3-Hydroxy-2,6-dimethyl-5-methylene-heptanoyl-CoA (R06412, EC 4.2.1.17). Catalysed by enoyl-CoA hydratase: C3E99_16785.

The pathway described above: Pinene, camphor and geraniol degradation - Sphingopyxis sp. MG
KEGG pathway spho00907
Class: Metabolism > Metabolism of terpenoids and polyketides
